One subsystem of Path2Models BMID000000141744, a genome-scale metabolic model of Desulfarculus baarsii (strain ATCC 33931 / DSM 2075 / VKM B-1802 / 2st14): 13 reactions and 27 genes.
The model assigns no subsystems; reactions are grouped by the KEGG pathway of their KEGG reaction, so a group may be only a fragment of its pathway. Arrows are two-way because the pipeline did not curate directions.

reaction | equation | compartment | EC | gene rule | PMID
CDP-diacylglycerol:L-serine 3-phosphatidyltransferase | H(+) + CMP + 3-sn-phosphatidyl-L-serine <=> a CDP-diacylglycerol + L-serine | intracellular | 2.7.8.8 | Deba_0752 or MetaCyc_GH2J_767_MONOMER | -
CTP:phosphatidate cytidyltransferase | H(+) + diphosphate(3-) + a CDP-diacylglycerol <=> H(+) + a 1,2-diacylglycerol-3-phosphate + CTP(3-) | intracellular | 2.7.7.41 | Deba_0745 or MetaCyc_GH2J_760_MONOMER | -
acyl-CoA:1-acyl-sn-glycerol-3-phosphate 2-O-acyltransferase | a 1,2-diacylglycerol-3-phosphate + CoA <=> 1-acyl-sn-glycerol 3-phosphate + acyl-CoA | intracellular | 2.3.1.51 | Deba_0131 or Deba_1107 or MetaCyc_GH2J_1128_MONOMER or MetaCyc_GH2J_134_MONOMER | -
acyl-CoA:sn-glycerol-3-phosphate 1-O-acyltransferase | CoA + 1-acyl-sn-glycerol 3-phosphate <=> acyl-CoA + sn-glycerol 3-phosphate(2-) | intracellular | 2.3.1.15 | Deba_1079 or Deba_2392 or MetaCyc_GH2J_1100_MONOMER | -
sn-Glycero-3-phosphoethanolamine glycerophosphohydrolase | H2O + sn-glycero-3-phosphoethanolamine zwitterion <=> H(+) + ethanolamine + sn-glycerol 3-phosphate(2-) | intracellular | 3.1.4.2, 3.1.4.46 | Deba_3117 | -
L-1-phosphatidylethanolamine:L-serine phosphatidyltransferase | ethanolamine + 3-sn-phosphatidyl-L-serine <=> sn-glycero-3-phosphoethanolamine zwitterion + L-serine | intracellular | 2.7.8.29 | Deba_0619 or Deba_0751 | -
Phsophatidyl-L-serine carboxy-lyase | H(+) + 3-sn-phosphatidyl-L-serine <=> CO(2) + sn-glycero-3-phosphoethanolamine zwitterion | intracellular | 4.1.1.65 | Deba_0619 or Deba_0751 or MetaCyc_GH2J_632_MONOMER or MetaCyc_GH2J_766_MONOMER | -
sn-Glycerol-3-phosphate:NAD+ 2-oxidoreductase | H(+) + NADH(2-) + glycerone phosphate <=> sn-glycerol 3-phosphate(2-) + NAD(+) | intracellular | 1.1.1.261, 1.1.1.8, 1.1.1.94 | Deba_0262 | -
sn-Glycerol-3-phosphate:NADP+ 2-oxidoreductase | H(+) + NADPH + glycerone phosphate <=> NADP(+) + sn-glycerol 3-phosphate(2-) | intracellular | 1.1.1.261, 1.1.1.94 | Deba_0262 or MetaCyc_GH2J_1535_MONOMER or MetaCyc_GH2J_3064_MONOMER or MetaCyc_GH2J_266_MONOMER | -
sn-Glycerol-3-phosphate:(acceptor) 2-oxidoreductase | H(+) + sn-glycerol 3-phosphate(2-) + FAD <=> H(+) + FADH2 + glycerone phosphate | intracellular | 1.1.5.3, 1.1.99.5 | Deba_1506 or Deba_3012 | -
Phosphatidylglycerophosphate phosphohydrolase | H2O + 3-(3-sn-phosphatidyl)-sn-glycerol 1-phosphate <=> sn-glycerol 3-phosphate(2-) + phosphate | intracellular | 3.1.3.27 | Deba_1767 or MetaCyc_GH2J_1799_MONOMER | -
sn-Glycero-3-phosphocholine glycerophosphohydrolase | H2O + L-alpha-glycerophosphocholine <=> H(+) + sn-glycerol 3-phosphate(2-) + choline | intracellular | 3.1.4.2, 3.1.4.46 | Deba_3117 | -
CDP-diacylglycerol:sn-glycerol-3-phosphate 3-phosphatidyltransferase | H(+) + CMP + 3-(3-sn-phosphatidyl)-sn-glycerol 1-phosphate <=> a CDP-diacylglycerol + sn-glycerol 3-phosphate(2-) | intracellular | 2.7.8.5 | Deba_1441 or Deba_1869 or MetaCyc_GH2J_1903_MONOMER | -

Subsystem: Glycerophospholipid metabolism